Lysine degradation in Francisella tularensis subsp. tularensis TI0902
Subsystem of Path2Models BMID000000141413, a genome-scale metabolic model of Francisella tularensis subsp. tularensis TI0902. It holds 3 reactions and 3 genes.
The model assigns no subsystems; reactions are grouped by the KEGG pathway of their KEGG reaction, so a group may be only a fragment of its pathway. Arrows are two-way because the pipeline did not curate directions.

- H(+) + NADH(2-) + acetoacetyl-CoA(4-) ⇌ (S)-3-hydroxybutanoyl-CoA(4-) + NAD(+) in the intracellular. (S)-3-Hydroxybutanoyl-CoA:NAD+ oxidoreductase (EC 1.1.1.157, 1.1.1.211, 1.1.1.35), encoded by FTV_1460.
- 2 H(+) + 2-oxoadipate(2-) + Enzyme N6-(lipoyl)lysine ⇌ CO(2) + [Dihydrolipoyllysine-residue succinyltransferase] S-glutaryldihydrolipoyllysine in the intracellular. 2-Oxoadipate:lipoamde 2-oxidoreductase(decarboxylating and acceptor-succinylating) (EC 1.2.4.2), encoded by FTV_0072.
- dihydrolipoylprotein + glutaryl-CoA(5-) ⇌ CoA + [Dihydrolipoyllysine-residue succinyltransferase] S-glutaryldihydrolipoyllysine in the intracellular. Glutaryl-CoA:dihydrolipoamide S-succinyltransferase (EC 2.3.1.61), encoded by FTV_0073.